CoA synthesis in Klebsiella pneumoniae pneumoniae MGH78578
Subsystem of AGORA 1.03 Klebsiella pneumoniae pneumoniae MGH78578, a genome-scale metabolic model of Klebsiella pneumoniae pneumoniae MGH78578. It holds 11 reactions and 11 genes.

- 3-methyl-2-oxobutanoate + H2O + 5,10-Methylenetetrahydrofolate => 2-Dehydropantoate + 5,6,7,8-Tetrahydrofolate in the cytosol. 3-methyl-2-oxobutanoate hydroxymethyltransferase (EC 2.1.2.11), encoded by 272620.3.peg.143.
- 2-Dehydropantoate + H+ + NADPH <=> NADP+ + (R)-Pantoate in the cytosol. 2 dehydropantoate 2 reductase, encoded by 272620.3.peg.1458 or 272620.3.peg.382 or 272620.3.peg.4310.
- beta-alanine + ATP + (R)-Pantoate => AMP + H+ + (R)-Pantothenate + Diphosphate in the cytosol. pantothenate synthase (EC 6.3.2.1), encoded by 272620.3.peg.142.
- ATP + (R)-Pantothenate => D-4-Phosphopantothenate + ADP + H+ in the cytosol. Pantothenate Kinase (EC 2.7.1.33), encoded by 272620.3.peg.4380.
- D-4-Phosphopantothenate + ATP + L-cysteine => N-((R)-4-Phosphopantothenoyl)-L-cysteine + AMP + H+ + Diphosphate in the cytosol. Phosphopantothenate-Cysteine Ligase (EC 6.3.2, 6.3.2.5), encoded by 272620.3.peg.4020.
- N-((R)-4-Phosphopantothenoyl)-L-cysteine + H+ => CO2 + Pantetheine 4-phosphate in the cytosol. Phosphopantothenoylcysteine Decarboxylase (EC 4.1.1.36), encoded by 272620.3.peg.4020.
- ATP + H+ + Pantetheine 4-phosphate => Dephospho-CoA + Diphosphate in the cytosol. Phosphopantetheine Adenylyltransferase (Ec 2.7.7.3), encoded by 272620.3.peg.4015.
- ATP + Dephospho-CoA => ADP + CoA + H+ in the cytosol. Dephospho Coenzyme A Kinase (EC 2.7.1.24), encoded by 272620.3.peg.107.
- D-4-Phosphopantothenate + CTP + L-cysteine => N-((R)-4-Phosphopantothenoyl)-L-cysteine + CMP + H+ + Diphosphate in the cytosol. (R)-4-Phosphopantothenate:L-Cysteine Ligase Ec:6.3.2.5, encoded by 272620.3.peg.4020.
- apoprotein + CoA => acyl carrier protein + H+ + adenosine 3,5-bismonophosphate(4-) in the cytosol. acyl-carrier protein synthase (EC 2.7.8.7), encoded by 272620.3.peg.2896.
- acyl carrier protein + H2O => apoprotein + H+ + Pantetheine 4-phosphate in the cytosol. [acyl-carrier-protein] phosphodiesterase (EC 3.1.4.14), encoded by 272620.3.peg.359.

Genes: 272620.3.peg.2896, 272620.3.peg.359, 272620.3.peg.107, 272620.3.peg.1458, 272620.3.peg.382, 272620.3.peg.4310, 272620.3.peg.143, 272620.3.peg.142, 272620.3.peg.4380, 272620.3.peg.4020, 272620.3.peg.4015